One subsystem of Lactobacillus brevis strain JK09 (Tjmoutinho/Lactobacillus), a genome-scale metabolic model of Levilactobacillus brevis: 3 reactions and 4 genes.
The model file names no subsystems; reactions are grouped by the subsystem or pathway that their identifiers have in BiGG, VMH, KEGG or MetaCyc, so a group may be only a fragment of its pathway.

1. 4-hydroxy-5-phenyltetrahydro-1,3-oxazin-2-one:NAD+ oxidoreductase, EC 1.1.1.1
   NAD + 4-Hydroxy-5-phenyltetrahydro-1,3-oxazin-2-one <-> NADH + H+ + 5-Phenyl-1,3-oxazinane-2,4-dione  (cytosol)
   Genes: 1580_._133_._peg_._2191 or 1580_._133_._peg_._319 or 1580_._133_._peg_._508 or 1580_._133_._peg_._702

2. alcophosphamide:NAD+ oxidoreductase, EC 1.1.1.1
   NADH + H+ + Aldophosphamide <-> NAD + Alcophosphamide  (cytosol)
   Genes: 1580_._133_._peg_._2191 or 1580_._133_._peg_._319 or 1580_._133_._peg_._508 or 1580_._133_._peg_._702

3. 2-phenyl-1,3-propanediol monocarbamate:NAD+ oxidoreductase, EC 1.1.1.1
   NAD + 2-Phenyl-1,3-propanediol monocarbamate <-> NADH + H+ + 3-Carbamoyl-2-phenylpropionaldehyde  (cytosol)
   Genes: 1580_._133_._peg_._2191 or 1580_._133_._peg_._319 or 1580_._133_._peg_._508 or 1580_._133_._peg_._702

Genes: 1580_._133_._peg_._2191, 1580_._133_._peg_._319, 1580_._133_._peg_._508, 1580_._133_._peg_._702

Subsystem: Drug metabolism - cytochrome P450